filtered-Reactions.tbl (DriesClose/Validation-PaRMMoSaHN): 9-cis, 11-trans-octadecadienoyl-CoA degradation (isomerase-dependent, yeast)
Organism: an organism or community that the file does not name
24 reactions and 2 genes.

1. Succinyl-CoA:acetyl-CoA C-acyltransferase, EC 2.3.1.9, 2.3.1.16
   CoA + 3-Oxoadipyl-CoA → Acetyl-CoA + Succinyl-CoA  (cytosol)
   Genes: OCPOBL_18985

2. acetyl-CoA:propanoyl-CoA 2-C-acetyltransferase, EC 2.3.1.9, 2.3.1.16
   Acetyl-CoA + Propionyl-CoA ⇌ CoA + 2-Methylacetoacetyl-CoA  (cytosol)
   Genes: OCPOBL_18985

3. butanoyl-CoA:acetyl-CoA C-butanoyltransferase, EC 2.3.1.9, 2.3.1.16
   Acetyl-CoA + Butyryl-CoA ⇌ CoA + 3-Oxohexanoyl-CoA  (cytosol)
   Genes: OCPOBL_18985

4. Octanoyl-CoA:acetyl-CoA C-acyltransferase, EC 2.3.1.9, 2.3.1.16
   Acetyl-CoA + Octanoyl-CoA ⇌ CoA + 3-Oxodecanoyl-CoA  (cytosol)
   Genes: OCPOBL_18985

5. myristoyl-CoA:acetylCoA C-myristoyltransferase, EC 2.3.1.9, 2.3.1.16
   Acetyl-CoA + Myristoyl-CoA ⇌ CoA + 3-Oxopalmitoyl-CoA  (cytosol)
   Genes: OCPOBL_18985

6. Decanoyl-CoA:acetyl-CoA C-acyltransferase, EC 2.3.1.9, 2.3.1.16
   Acetyl-CoA + Decanoyl-CoA ⇌ CoA + 3-Oxododecanoyl-CoA  (cytosol)
   Genes: OCPOBL_18985

7. Hexanoyl-CoA:acetyl-CoA C-acyltransferase, EC 2.3.1.9, 2.3.1.16
   Acetyl-CoA + Hexanoyl-CoA ⇌ CoA + 3-Oxooctanoyl-CoA  (cytosol)
   Genes: OCPOBL_18985

8. rxn03796, EC 2.3.1.9, 2.3.1.16
   CoA + Benzoyl acetyl-CoA ⇌ H+ + Acetyl-CoA + Benzoyl-CoA  (cytosol)
   Genes: OCPOBL_18985

9. Acyl-CoA:acetyl-CoA C-acyltransferase, EC 2.3.1.9, 2.3.1.16
   Acetyl-CoA + Acyl-CoA ⇌ CoA + 3-Oxoacyl-CoA  (cytosol)
   Genes: OCPOBL_18985

10. Lauroyl-CoA:acetyl-CoA C-acyltransferase, EC 2.3.1.9, 2.3.1.16
   Acetyl-CoA + Lauroyl-CoA ⇌ CoA + 3-Oxotetradecanoyl-CoA  (cytosol)
   Genes: OCPOBL_18985

11. rxn07681, EC 2.3.1.9, 2.3.1.16
   Acetyl-CoA + OPC6-CoA ⇌ CoA + 3-Oxo-OPC8-CoA  (cytosol)
   Genes: OCPOBL_18985

12. rxn07685, EC 2.3.1.9, 2.3.1.16
   Acetyl-CoA + OPC4-CoA ⇌ CoA + 3-Oxo-OPC6-CoA  (cytosol)
   Genes: OCPOBL_18985

13. rxn07689, EC 2.3.1.9, 2.3.1.16
   Acetyl-CoA + (+)-7-Isojasmonic acid CoA ⇌ CoA + 3-Oxo-OPC4-CoA  (cytosol)
   Genes: OCPOBL_18985

14. rxn07727, EC 2.3.1.9, 2.3.1.16
   Acetyl-CoA + (4Z,7Z,10Z,13Z,16Z,19Z)-Docosahexaenoyl-CoA ⇌ CoA + (6Z,9Z,12Z,15Z,18Z,21Z)-3-Oxotetracosahexa-6,9,12,15,18,21-enoyl-CoA  (cytosol)
   Genes: OCPOBL_18985

15. rxn07743, EC 2.3.1.9, 2.3.1.16
   Acetyl-CoA + (4Z,7Z,10Z,13Z,16Z)-Docosapentaenoyl-CoA ⇌ CoA + (6Z,9Z,12Z,15Z,18Z)-3-Oxotetracosapenta-6,9,12,15,18-enoyl-CoA  (cytosol)
   Genes: OCPOBL_18985

16. 7-methyl-3-oxo-6-octenoyl-CoA:acetyl-CoA C-acyltransferase, EC 2.3.1.9, 2.3.1.16
   CoA + 7-Methyl-3-oxo-6-octenoyl-CoA ⇌ Acetyl-CoA + 5-Methylhex-4-enoyl-CoA  (cytosol)
   Genes: OCPOBL_18985

17. 3-methylcrotonyl-CoA:acetyl-CoA C-acyltransferase, EC 2.3.1.9, 2.3.1.16
   CoA + 5-Methyl-3-oxo-4-hexenoyl-CoA ⇌ H+ + Acetyl-CoA + Dimethylacryloyl-CoA  (cytosol)
   Genes: OCPOBL_18985

18. acetyl-CoA C-acyltransferase, putative / 3-ketoacyl-CoA thiolase, putative, EC 2.3.1.9, 2.3.1.16
   CoA + 3alpha,7alpha-Dihydroxy-5beta-24-oxocholestanoyl-CoA → Propionyl-CoA + Chenodeoxyglycocholoyl-CoA  (cytosol)
   Genes: OCPOBL_18985

19. 3-ketoacyl-CoA thiolase, EC 2.3.1.9, 2.3.1.16
   CoA + 3-Oxostearoyl-CoA → H+ + Acetyl-CoA + Palmitoyl-CoA  (cytosol)
   Genes: OCPOBL_18985

20. acyl-CoA oxidase (hexadecanoyl-CoA), peroxisomal, EC 1.3.3.6
   O2 + Palmitoyl-CoA → H2O2 + (2E)-Hexadecenoyl-CoA  (cytosol)
   Genes: OCPOBL_03355

21. acyl-CoA oxidase (octadecanoyl-CoA), peroxisomal, EC 1.3.3.6
   H+ + O2 + strcoa → H2O2 + (2E)-Octadecenoyl-CoA  (cytosol)
   Genes: OCPOBL_03355

22. acyl-CoA oxidase, EC 1.3.3.6
   O2 + Myristoyl-CoA → H2O2 + (2E)-Tetradecenoyl-CoA  (cytosol)
   Genes: OCPOBL_03355

23. acyl-CoA oxidase (dodecanoyl-CoA), peroxisomal, EC 1.3.3.6
   O2 + Lauroyl-CoA → H2O2 + (2E)-Dodecenoyl-CoA  (cytosol)
   Genes: OCPOBL_03355

24. acyl-CoA oxidase (decanoyl-CoA), peroxisomal, EC 1.3.3.6
   O2 + Decanoyl-CoA → H2O2 + (2E)-Decenoyl-CoA  (cytosol)
   Genes: OCPOBL_03355